P1_D1 (Mvgnu/glyclact): Membrane Lipid Metabolism
Organism: an organism or community that the file does not name
54 reactions and 17 genes.
The model file names no subsystems; reactions are grouped by the subsystem or pathway that their identifiers have in BiGG, VMH, KEGG or MetaCyc, so a group may be only a fragment of its pathway.

- FAD + Stearoyl-CoA (n-C18:0CoA) <=> FADH2 + Trans-Octadec-2-enoyl-CoA in the cytosol. Acyl-CoA dehydrogenase (octadecanoyl-CoA), encoded by LEKOLBFH_01336.
- Octadecenoyl-CoA (n-C18:1CoA) <=> Trans-Octadec-2-enoyl-CoA in the cytosol. 3-cis-2-trans-enoyl-CoA isomerase (EC 5.3.3.8), encoded by LEKOLBFH_04549.
- (S)-3-Hydroxyoctadecanoyl-CoA <=> H2O + Trans-Octadec-2-enoyl-CoA in the cytosol. 3-hydroxyacyl-CoA dehydratase (3-hydroxyoctadecanoyl-CoA) (EC 4.2.1.134, 4.2.1.17), encoded by LEKOLBFH_01817 or LEKOLBFH_04549.
- Tetradecenoyl-CoA (n-C14:1CoA) <=> Trans-Tetradec-2-enoyl-CoA in the cytosol. 3-cis-2-trans-enoyl-CoA isomerase (EC 5.3.3.8), encoded by LEKOLBFH_04549.
- FAD + Tetradecanoyl-CoA (n-C14:0CoA) <=> FADH2 + Trans-Tetradec-2-enoyl-CoA in the cytosol. Acyl-CoA dehydrogenase (tetradecanoyl-CoA) (EC 1.3.3.6, 1.3.8.7, 1.3.8.8, 1.3.8.9, 1.3.99.-, 1.3.99.3), encoded by LEKOLBFH_01336.
- (S)-3-Hydroxytetradecanoyl-CoA <=> H2O + Trans-Tetradec-2-enoyl-CoA in the cytosol. 3-hydroxyacyl-CoA dehydratase (3-hydroxytetradecanoyl-CoA) (EC 4.2.1.17, 4.2.1.74), encoded by LEKOLBFH_01817 or LEKOLBFH_04549.
- Hexadecenoyl-CoA (n-C16:1CoA) <=> Trans-Hexadec-2-enoyl-CoA in the cytosol. 3-cis-2-trans-enoyl-CoA isomerase (EC 5.3.3.8), encoded by LEKOLBFH_04549.
- FAD + Palmitoyl-CoA (n-C16:0CoA) <=> FADH2 + Trans-Hexadec-2-enoyl-CoA in the cytosol. Acyl-CoA dehydrogenase (hexadecanoyl-CoA) (EC 1.3.3.6, 1.3.8.7, 1.3.8.8, 1.3.8.9, 1.3.99.-, 1.3.99.3), encoded by LEKOLBFH_01336.
- (S)-3-Hydroxyhexadecanoyl-CoA <=> H2O + Trans-Hexadec-2-enoyl-CoA in the cytosol. 3-hydroxyacyl-CoA dehydratase (3-hydroxyhexadecanoyl-CoA) (EC 4.2.1.17, 4.2.1.74), encoded by LEKOLBFH_01817 or LEKOLBFH_04549.
- 3-Hydroxypentoyl-CoA <=> H2O + Pent-2-enoyl-CoA in the cytosol. 3-hydroxyacyl-CoA dehydratase (3-hydroxypentanoyl-CoA), no gene assigned.
- 3-Oxododecanoyl-CoA + CoA => Acetyl-CoA + Decanoyl-CoA (n-C10:0CoA) in the cytosol. 3-ketoacyl-CoA thiolase, encoded by LEKOLBFH_01816 or LEKOLBFH_04550.
- 2 Acetyl-CoA <=> Acetoacetyl-CoA + CoA in the cytosol. Acetyl-CoA C-acetyltransferase (EC 2.3.1.9), encoded by LEKOLBFH_01816 or LEKOLBFH_01917 or LEKOLBFH_02334 or LEKOLBFH_03469 or LEKOLBFH_04550.
- Acetoacetyl-CoA + H+ + NADH <=> (S)-3-Hydroxybutanoyl-CoA + NAD+ in the cytosol. 3-hydroxyacyl-CoA dehydrogenase (acetoacetyl-CoA) (EC 1.1.1.35), encoded by LEKOLBFH_01817 or LEKOLBFH_04549.
- (S)-3-Hydroxybutanoyl-CoA <=> Crotonoyl-CoA + H2O in the cytosol. 3-hydroxyacyl-CoA dehydratase (3-hydroxybutanoyl-CoA) (EC 4.2.1.150, 4.2.1.17, 4.2.1.55), encoded by LEKOLBFH_01817 or LEKOLBFH_04549.
- Crotonoyl-CoA + FADH2 => Butanoyl-CoA + FAD in the cytosol. Acyl-CoA dehydrogenase (butanoyl-CoA), encoded by LEKOLBFH_00071 or LEKOLBFH_00073 or LEKOLBFH_00074.
- Acetyl-CoA + Butanoyl-CoA <=> 3-Oxohexanoyl-CoA + CoA in the cytosol. Acetyl-CoA C-acyltransferase (butanoyl-CoA) (r) (EC 2.3.1.16, 2.3.1.9), encoded by LEKOLBFH_01816 or LEKOLBFH_04550.
- 3-Oxohexanoyl-CoA + CoA => Acetyl-CoA + Butanoyl-CoA in the cytosol. 3-ketoacyl-CoA thiolase, encoded by LEKOLBFH_01816 or LEKOLBFH_04550.
- Acetyl-CoA + Hexanoyl-CoA (n-C6:0CoA) <=> 3-Oxooctanoyl-CoA + CoA in the cytosol. Acetyl-CoA C-acyltransferase (hexanoyl-CoA) (r) (EC 2.3.1.9), encoded by LEKOLBFH_01816 or LEKOLBFH_04550.
- 3-Oxooctanoyl-CoA + CoA => Acetyl-CoA + Hexanoyl-CoA (n-C6:0CoA) in the cytosol. 3-ketoacyl-CoA thiolase, encoded by LEKOLBFH_01816 or LEKOLBFH_04550.
- Acetyl-CoA + Octanoyl-CoA (n-C8:0CoA) <=> 3-Oxodecanoyl-CoA + CoA in the cytosol. Acetyl-CoA C-acyltransferase (octanoyl-CoA) (r) (EC 2.3.1.16, 2.3.1.9), encoded by LEKOLBFH_01816 or LEKOLBFH_04550.
- 3-Oxodecanoyl-CoA + CoA => Acetyl-CoA + Octanoyl-CoA (n-C8:0CoA) in the cytosol. 3-ketoacyl-CoA thiolase, encoded by LEKOLBFH_01816 or LEKOLBFH_04550.
- Acetyl-CoA + Decanoyl-CoA (n-C10:0CoA) <=> 3-Oxododecanoyl-CoA + CoA in the cytosol. Acetyl-CoA C-acyltransferase (decanoyl-CoA) (r) (EC 2.3.1.9), encoded by LEKOLBFH_01816 or LEKOLBFH_04550.
- 3-Oxododecanoyl-CoA + H+ + NADH <=> (S)-3-Hydroxydodecanoyl-CoA + NAD+ in the cytosol. 3-hydroxyacyl-CoA dehydrogenase (3-oxododecanoyl-CoA) (EC 1.1.1.211, 1.1.1.35), encoded by LEKOLBFH_01817 or LEKOLBFH_04549.
- (S)-3-Hydroxydodecanoyl-CoA <=> Trans-Dodec-2-enoyl-CoA + H2O in the cytosol. 3-hydroxyacyl-CoA dehydratase (3-hydroxydodecanoyl-CoA) (EC 4.2.1.17, 4.2.1.74), encoded by LEKOLBFH_01817 or LEKOLBFH_04549.
- Dodecanoyl-CoA (n-C12:0CoA) + FAD <=> Trans-Dodec-2-enoyl-CoA + FADH2 in the cytosol. Acyl-CoA dehydrogenase (dodecanoyl-CoA) (EC 1.3.3.6, 1.3.8.7, 1.3.8.8, 1.3.99.-, 1.3.99.3), encoded by LEKOLBFH_01336.
- (S)-3-Hydroxydodecanoyl-CoA + NAD+ => 3-Oxododecanoyl-CoA + H+ + NADH in the cytosol. 3-hydroxyacyl-CoA dehydrogenase (3-oxododecanoyl-CoA) (EC 1.1.1.211, 1.1.1.35), encoded by LEKOLBFH_01817 or LEKOLBFH_04549.
- Acetyl-CoA + Dodecanoyl-CoA (n-C12:0CoA) <=> 3-Oxotetradecanoyl-CoA + CoA in the cytosol. Acetyl-CoA C-acyltransferase (dodecanoyl-CoA) (r) (EC 2.3.1.16, 2.3.1.9), encoded by LEKOLBFH_01816 or LEKOLBFH_04550.
- 3-Oxotetradecanoyl-CoA + CoA => Acetyl-CoA + Dodecanoyl-CoA (n-C12:0CoA) in the cytosol. 3-ketoacyl-CoA thiolase, encoded by LEKOLBFH_01816 or LEKOLBFH_04550.
- Acetyl-CoA + Tetradecanoyl-CoA (n-C14:0CoA) <=> 3-Oxohexadecanoyl-CoA + CoA in the cytosol. Acetyl-CoA C-acyltransferase (tetradecanoyl-CoA) (r) (EC 2.3.1.155, 2.3.1.16, 2.3.1.9), encoded by LEKOLBFH_01816 or LEKOLBFH_04550.
- 3-Oxohexadecanoyl-CoA + CoA => Acetyl-CoA + Tetradecanoyl-CoA (n-C14:0CoA) in the cytosol. 3-ketoacyl-CoA thiolase, encoded by LEKOLBFH_01816 or LEKOLBFH_04550.
- 3-Oxooctadecanoyl-CoA + CoA <=> Acetyl-CoA + Palmitoyl-CoA (n-C16:0CoA) in the cytosol. Acetyl-CoA acyltransferase (hexadecanoyl-CoA), (r), encoded by LEKOLBFH_01816 or LEKOLBFH_04550.
- Acetyl-CoA + ATP + Bicarbonate => ADP + H+ + Malonyl CoA + Phosphate in the cytosol. Acetyl-CoA carboxylase (EC 6.4.1.2), encoded by (LEKOLBFH_03041 and LEKOLBFH_03933) or (LEKOLBFH_01838 and LEKOLBFH_03041 and LEKOLBFH_03933) or (LEKOLBFH_03041 and LEKOLBFH_03933 and LEKOLBFH_03934) or (LEKOLBFH_01838 and LEKOLBFH_03041 and LEKOLBFH_03933 and LEKOLBFH_03934).
- Acyl carrier protein + Malonyl CoA <=> CoA + Malonyl-[acyl-carrier protein] in the cytosol. Malonyl-CoA-ACP transacylase (EC 2.3.1.-, 2.3.1.0, 2.3.1.39, 2.3.1.85, 2.3.1.86), encoded by LEKOLBFH_00374 and LEKOLBFH_00376.
- 3-Oxohexadecanoyl-CoA + H+ + NADH <=> (S)-3-Hydroxyhexadecanoyl-CoA + NAD+ in the cytosol. 3-hydroxyacyl-CoA dehydrogenase (3-oxohexadecanoyl-CoA) (EC 1.1.1.211, 1.1.1.35), encoded by LEKOLBFH_01817 or LEKOLBFH_04549.
- (S)-3-Hydroxyhexadecanoyl-CoA + NAD+ => 3-Oxohexadecanoyl-CoA + H+ + NADH in the cytosol. 3-hydroxyacyl-CoA dehydrogenase (3-oxohexadecanoyl-CoA) (EC 1.1.1.211, 1.1.1.35), encoded by LEKOLBFH_01817 or LEKOLBFH_04549.
- 3-Oxotetradecanoyl-CoA + H+ + NADH <=> (S)-3-Hydroxytetradecanoyl-CoA + NAD+ in the cytosol. 3-hydroxyacyl-CoA dehydrogenase (3-oxotetradecanoyl-CoA) (EC 1.1.1.211, 1.1.1.35), encoded by LEKOLBFH_01817 or LEKOLBFH_04549.
- (S)-3-Hydroxytetradecanoyl-CoA + NAD+ => 3-Oxotetradecanoyl-CoA + H+ + NADH in the cytosol. 3-hydroxyacyl-CoA dehydrogenase (3-oxotetradecanoyl-CoA) (EC 1.1.1.211, 1.1.1.35), encoded by LEKOLBFH_01817 or LEKOLBFH_04549.
- FAD + Octanoyl-CoA (n-C8:0CoA) <=> FADH2 + Trans-Oct-2-enoyl-CoA in the cytosol. Acyl-CoA dehydrogenase (octanoyl-CoA) (EC 1.3.3.6, 1.3.8.7, 1.3.8.8, 1.3.99.-, 1.3.99.3), encoded by LEKOLBFH_01336.
- (S)-3-Hydroxyoctanoyl-CoA <=> H2O + Trans-Oct-2-enoyl-CoA in the cytosol. 3-hydroxyacyl-CoA dehydratase (3-hydroxyoctanoyl-CoA) (EC 4.2.1.17, 4.2.1.74), encoded by LEKOLBFH_01817 or LEKOLBFH_04549.
- 3-Oxodecanoyl-CoA + H+ + NADH <=> (S)-3-Hydroxydecanoyl-CoA + NAD+ in the cytosol. 3-hydroxyacyl-CoA dehydrogenase (3-oxodecanoyl-CoA) (EC 1.1.1.211, 1.1.1.35), encoded by LEKOLBFH_01817 or LEKOLBFH_04549.
- (S)-3-Hydroxydecanoyl-CoA <=> Trans-Dec-2-enoyl-CoA + H2O in the cytosol. 3-hydroxyacyl-CoA dehydratase (3-hydroxydecanoyl-CoA) (EC 4.2.1.17, 4.2.1.74), encoded by LEKOLBFH_01817 or LEKOLBFH_04549.
- Decanoyl-CoA (n-C10:0CoA) + FAD <=> Trans-Dec-2-enoyl-CoA + FADH2 in the cytosol. Acyl-CoA dehydrogenase (decanoyl-CoA) (EC 1.3.99.3), encoded by LEKOLBFH_01336.
- (S)-3-Hydroxydecanoyl-CoA + NAD+ => 3-Oxodecanoyl-CoA + H+ + NADH in the cytosol. 3-hydroxyacyl-CoA dehydrogenase (3-oxodecanoyl-CoA) (EC 1.1.1.211, 1.1.1.35), encoded by LEKOLBFH_01817 or LEKOLBFH_04549.
- FAD + Hexanoyl-CoA (n-C6:0CoA) <=> FADH2 + Trans-Hex-2-enoyl-CoA in the cytosol. Acyl-CoA dehydrogenase (hexanoyl-CoA) (EC 1.3.99.3), encoded by LEKOLBFH_01336.
- (S)-3-Hydroxyhexanoyl-CoA <=> H2O + Trans-Hex-2-enoyl-CoA in the cytosol. 3-hydroxyacyl-CoA dehydratase (3-hydroxyhexanoyl-CoA) (EC 4.2.1.17, 4.2.1.74), encoded by LEKOLBFH_01817 or LEKOLBFH_04549.
- 3-Oxooctanoyl-CoA + H+ + NADH <=> (S)-3-Hydroxyoctanoyl-CoA + NAD+ in the cytosol. 3-hydroxyacyl-CoA dehydrogenase (3-oxooctanoyl-CoA) (EC 1.1.1.211, 1.1.1.35), encoded by LEKOLBFH_01817 or LEKOLBFH_04549.
- (S)-3-Hydroxyoctanoyl-CoA + NAD+ => 3-Oxooctanoyl-CoA + H+ + NADH in the cytosol. 3-hydroxyacyl-CoA dehydrogenase (3-oxooctanoyl-CoA) (EC 1.1.1.211, 1.1.1.35), encoded by LEKOLBFH_01817 or LEKOLBFH_04549.
- Butanoyl-CoA + FAD => Crotonoyl-CoA + FADH2 in the cytosol. Acyl-CoA dehydrogenase (butanoyl-CoA) (EC 1.3.3.6, 1.3.8.1, 1.3.8.7, 1.3.99.-, 1.3.99.3), encoded by LEKOLBFH_01336.
- 3-Oxohexanoyl-CoA + H+ + NADH <=> (S)-3-Hydroxyhexanoyl-CoA + NAD+ in the cytosol. 3-hydroxyacyl-CoA dehydrogenase (3-oxohexanoyl-CoA) (EC 1.1.1.211, 1.1.1.35), encoded by LEKOLBFH_01817 or LEKOLBFH_04549.
- (S)-3-Hydroxyhexanoyl-CoA + NAD+ => 3-Oxohexanoyl-CoA + H+ + NADH in the cytosol. 3-hydroxyacyl-CoA dehydrogenase (3-oxohexanoyl-CoA) (EC 1.1.1.211, 1.1.1.35), encoded by LEKOLBFH_01817 or LEKOLBFH_04549.
- (S)-3-Hydroxybutanoyl-CoA + NAD+ => Acetoacetyl-CoA + H+ + NADH in the cytosol. 3-hydroxyacyl-CoA dehydrogenase (acetoacetyl-CoA) (EC 1.1.1.35), encoded by LEKOLBFH_01817 or LEKOLBFH_04549.
- Acetoacetyl-CoA + CoA => 2 Acetyl-CoA in the cytosol. 3-ketoacyl-CoA thiolase (EC 2.3.1.9), encoded by LEKOLBFH_01816 or LEKOLBFH_04550.
- 3-Oxooctadecanoyl-CoA + H+ + NADH <=> (S)-3-Hydroxyoctadecanoyl-CoA + NAD+ in the cytosol. 3-hydroxyacyl-CoA dehydrogenase (3-oxooctadecanoyl-CoA), peroxisomal (EC 1.1.1.35), encoded by LEKOLBFH_01817 or LEKOLBFH_04549.
- (S)-3-Hydroxyoctadecanoyl-CoA + NAD+ => 3-Oxooctadecanoyl-CoA + H+ + NADH in the cytosol. 3-hydroxyacyl-CoA dehydrogenase (3-oxooctadecanoyl-CoA) (EC 1.1.1.35), encoded by LEKOLBFH_01817 or LEKOLBFH_04549.

Genes: LEKOLBFH_01816, LEKOLBFH_04550, LEKOLBFH_01917, LEKOLBFH_02334, LEKOLBFH_03469, LEKOLBFH_03041, LEKOLBFH_03933, LEKOLBFH_01838, LEKOLBFH_03934, LEKOLBFH_01336, LEKOLBFH_00071, LEKOLBFH_00073, LEKOLBFH_00074, LEKOLBFH_04549, LEKOLBFH_01817, LEKOLBFH_00374, LEKOLBFH_00376